Pathway: DNA replication - Campylobacter coli RM4661
KEGG pathway ccy03030
Organism: Campylobacter coli RM4661 (Prokaryotes > Bacteria > Campylobacterota > Campylobacter)
Derived from the reference map by orthology, which does not show that the pathway is active here.
Class: Genetic Information Processing > Replication and repair

Genes
* YSS_06870: NAD-dependent DNA ligase LigA [K01972; EC 6.5.1.2]
* YSS_02615: replicative DNA helicase [K02314; EC 5.6.2.3]
* YSS_00600: DNA primase [K02316; EC 2.7.7.101]
* YSS_03330: DNA polymerase III subunit alpha [K02337; EC 2.7.7.7]
* YSS_00010: DNA polymerase III subunit beta [K02338; EC 2.7.7.7]
* YSS_02885: DNA polymerase III subunit delta [K02340; EC 2.7.7.7]
* YSS_06890: DNA polymerase III subunit delta' [K02341; EC 2.7.7.7]
* YSS_02050: DNA polymerase III subunit epsilon [K02342; EC 2.7.7.7]
* YSS_06245: DNA polymerase III subunit gamma/tau [K02343; EC 2.7.7.7]
* YSS_00610: ribonuclease H [K03469; EC 3.1.26.4]
* YSS_00070: ribonuclease HII [K03470; EC 3.1.26.4]
